One subsystem of TBhypo3463_SEED_model (celawson87/reverseEcology), a genome-scale metabolic model of an organism or community that the file does not name: 9 reactions and 5 genes.
The model file names no subsystems; reactions are grouped by the subsystem or pathway that their identifiers have in BiGG, VMH, KEGG or MetaCyc, so a group may be only a fragment of its pathway.

- H2O + GTP => Formamidopyrimidine nucleoside triphosphate in the cytosol_0. GTP 7,8-8,9-dihydrolase (EC 3.5.4.16), encoded by kb|g.261659.CDS.802.
- H2O + Formamidopyrimidine nucleoside triphosphate <=> H+ + 2,5-Diaminopyrimidine nucleoside triphosphate + Formate in the cytosol_0. Formamidopyrimidine nucleoside triphosphate 7,8-8,9-dihydrolase (EC 3.5.4.16), encoded by kb|g.261659.CDS.802.
- 2,5-Diaminopyrimidine nucleoside triphosphate <=> 2,5-Diamino-6-(5'-triphosphoryl-3',4'-trihydroxy-2'-oxopentyl)- amino-4-oxopyrimidine in the cytosol_0. GTP 7,8-8,9-dihydrolase (EC 6.-.-.-), encoded by kb|g.261659.CDS.802.
- 2,5-Diamino-6-(5'-triphosphoryl-3',4'-trihydroxy-2'-oxopentyl)- amino-4-oxopyrimidine => H2O + 7,8-Dihydroneopterin 3'-triphosphate in the cytosol_0. 2-Amino-4-hydroxy-6-(erythro-1,2,3-trihydroxypropyl) (EC 3.5.4.16), encoded by kb|g.261659.CDS.802.
- 6-hydroxymethyl dihydropterin + ABEE <=> Dihydropteroate + H2O in the cytosol_0. 2-Amino-4-hydroxy-6-hydroxymethyl-7,8-dihydropteridine:4- (EC 2.5.1.15), encoded by kb|g.261659.CDS.801.
- Dihydropteroate + ATP + L-Glutamate => H+ + Dihydrofolate + Phosphate + ADP in the cytosol_0. 7,8-dihydropteroate:L-glutamate ligase (ADP-forming) (EC 6.3.2.17), encoded by kb|g.261659.CDS.899 and kb|g.261659.CDS.899.
- 2-Amino-4-hydroxy-6-hydroxymethyl-7-8-dihydropteridinediphosphate + ABEE => Dihydropteroate + PPi in the cytosol_0. 2-Amino-4-hydroxy-6-hydroxymethyl-7,8-dihydropteridine- (EC 2.5.1.15), encoded by kb|g.261659.CDS.801.
- L-Glutamine + Chorismate <=> ADC + L-Glutamate in the cytosol_0. chorismate:L-glutamine aminotransferase (EC 2.6.1.85), encoded by kb|g.261659.CDS.1134 or kb|g.261659.CDS.390 or kb|g.261659.CDS.390.
- ATP + Tetrahydrofolate + L-Glutamate => H+ + Phosphate + THF-L-glutamate + ADP in the cytosol_0. Tetrahydrofolate:L-glutamate gamma-ligase (ADP-forming) (EC 6.3.2.17), encoded by kb|g.261659.CDS.899 and kb|g.261659.CDS.899.

Genes: kb|g.261659.CDS.802, kb|g.261659.CDS.899, kb|g.261659.CDS.801, kb|g.261659.CDS.1134, kb|g.261659.CDS.390

Subsystem: Folate biosynthesis